fatty acid elongation -- saturated in Brachypodium distachyon
Subsystem of Brachypodium_distachyon_SEED_model (dengxiao01/model_contorl), a genome-scale metabolic model of Brachypodium distachyon. It holds 6 reactions and 4 genes.
The model file names no subsystems; reactions are grouped by the subsystem or pathway that their identifiers have in BiGG, VMH, KEGG or MetaCyc, so a group may be only a fragment of its pathway.

- Beta-3-hydroxybutyryl-ACPs -> H2O + Crotonyl-ACPs in the stroma_0. beta hydroxybutyryl acyl carrier protein dehydrase d0 (EC 4.2.1.58), encoded by Bradi3g18310.1.
- 3-Hydroxy-octanoyl-ACPs <-> H2O + (2E)-Octenoyl-[acp] in the stroma_0. (3R)-3-hydroxyoctanoyl-[acyl-carrier protein] hydro-lyase (oct-2-enoyl-[acyl-carrier protein]-forming) (EC 4.2.1.59), encoded by Bradi3g18310.1.
- NADP + (R)-3-hydroxy-cis-vacc-11-enoyl-[acp] <-> NADPH + H+ + 3-oxo-cis-vaccenoyl-ACPs in the stroma_0. 3-oxo-cis-vaccenoyl-[acyl-carrier protein] reductase (EC 1.1.1.100), encoded by Bradi5g07220.1 or Bradi4g39510.1 or Bradi3g43850.1.
- (R)-3-hydroxy-cis-vacc-11-enoyl-[acp] -> H2O + a ( 2-trans-11-cis)-octadeca-2,11-dienoyl-[acyl-carrier protein] in the stroma_0. 3-hydroxy-cis-vaccenoyl-[acyl-carrier protein] dehydratase (EC 4.2.1.61), encoded by Bradi3g18310.1.
- NADP + O-(S-3R-hydroxyoctadecanoylpantetheine-4'-phosphoryl)-L-serine residue <-> NADPH + H+ + 3-Oxostearoyl-[acp] in the stroma_0. 3-oxo-stearoyl-[acyl-carrier protein] reductase (EC 1.1.1.100), encoded by Bradi5g07220.1 or Bradi4g39510.1 or Bradi3g43850.1.
- O-(S-3R-hydroxyoctadecanoylpantetheine-4'-phosphoryl)-L-serine residue <-> H2O + (2E)-Octadecenoyl-[acp] in the stroma_0. 3-hydroxystearoyl-[acyl-carrier protein] dehydratase (EC 4.2.1.59), encoded by Bradi3g18310.1.